One subsystem of Citrobacter_youngae_Metacyc (JunGeng/Microbiota-D3), a genome-scale metabolic model of Citrobacter youngae: 3 reactions and 3 genes.

- (2E,5Z)-tetradecenoyl-CoA + H2O -> (S)-3-hydroxy-(5Z)-tetradecenoyl-CoA in the system. enoyl-CoA hydratase (EC 4.2.1.17), encoded by WP_124022104.1 or WP_126320156.1.
- (2E,5Z)-tetradecenoyl-CoA <-> (3E,5Z)-tetradeca-3,5-dienoyl-CoA in the system. Delta3-cis-Delta2-trans-enoyl-CoA isomerase;Delta3,Delta2-enoyl-CoA isomerase (EC 5.3.3.8), encoded by WP_124022104.1.
- (3E,5Z)-tetradeca-3,5-dienoyl-CoA + H2O -> CoA + (3E,5Z)-tetradecadienoate + H+ in the system. acyl-CoA thioesterase, encoded by WP_124021506.1.

Genes: WP_124022104.1, WP_126320156.1, WP_124021506.1

Subsystem: oleate beta-oxidation